pentose phosphate pathway in an organism or community that the file does not name
Subsystem of ELEG2014-04.16 (ImNotaGit/MTA), a genome-scale metabolic model of an organism or community that the file does not name. It holds 23 reactions and 10 genes.

reaction | equation | compartment | EC | gene rule | PMID
R_GND_m: GND m | 6-phospho-D-gluconate + NADP+ <=> CO2 + D-ribulose-5-phosphate + NADPH | mitochondrion | 1.1.1.44 | T25B9.9 | -
R_RPI_m: Ribose 5-phosphate epimerase | D-ribose-5-phosphate <=> D-ribulose-5-phosphate | mitochondrion | 5.3.1.6 | rpia-1 | 18383023
R_GND2_m: GND2 m | 6-phospho-D-gluconate + NAD+ <=> CO2 + D-ribulose-5-phosphate + NADH | mitochondrion | 1.1.1.44 | T25B9.9 | -
R_XYLULOKIN_RXN_c: Xylulokinase | D-xylulose + ATP <=> D-xylulose-5-phosphate + 2 H+ + ADP | cytosol | 2.7.1.17 | R08D7.7 | -
R_TKT1_c: Transketolase | D-sedoheptulose-7-phosphate + glyceraldehyde-3-P <=> D-xylulose-5-phosphate + D-ribose-5-phosphate | cytosol | 2.2.1.1 | (Y39E4A.3) or (tkt-1) | 19381582, 18383023
R_RPI_c: Ribose 5-phosphate epimerase | D-ribose-5-phosphate <=> D-ribulose-5-phosphate | cytosol | 5.3.1.6 | rpia-1 | 18383023
R_GND_c: GND c | 6-phospho-D-gluconate + NADP+ <=> CO2 + D-ribulose-5-phosphate + NADPH | cytosol | 1.1.1.44 | (T25B9.9) or (T25B9.9) or (T25B9.9) | -
R_GND2_c: GND2 c | 6-phospho-D-gluconate + NAD+ <=> CO2 + D-ribulose-5-phosphate + NADH | cytosol | 1.1.1.44 | (T25B9.9) or (T25B9.9) or (T25B9.9) | -
R_RPE_c: ribulose phosphate 3-epimerase | D-ribulose-5-phosphate <=> D-xylulose-5-phosphate | cytosol | 5.1.3.1 | F08F8.7 | -
R_TKT2_c: D-Fructose 6-phosphate:D-glyceraldehyde-3-phosphate glycolaldehyde transferase | D-erythrose-4-phosphate + D-xylulose-5-phosphate <=> D-fructose-6-phosphate + glyceraldehyde-3-P | cytosol | 2.2.1.1 | (Y39E4A.3) or (tkt-1) | 19381582, 18383023
R_TALA_c: Transaldolase | D-sedoheptulose-7-phosphate + glyceraldehyde-3-P <=> D-erythrose-4-phosphate + D-fructose-6-phosphate | cytosol | 2.2.1.2 | Y24D9A.8 | -
R_XYLULOKIN_RXN_n: Xylulokinase | D-xylulose + ATP <=> D-xylulose-5-phosphate + 2 H+ + ADP | nucleus | 2.7.1.17 | R08D7.7 | -
R_TKT1_n: Transketolase | D-sedoheptulose-7-phosphate + glyceraldehyde-3-P <=> D-xylulose-5-phosphate + D-ribose-5-phosphate | nucleus | 2.2.1.1 | tkt-1 | 19381582, 18383023
R_TKT2_n: D-Fructose 6-phosphate:D-glyceraldehyde-3-phosphate glycolaldehyde transferase | D-erythrose-4-phosphate + D-xylulose-5-phosphate <=> D-fructose-6-phosphate + glyceraldehyde-3-P | nucleus | 2.2.1.1 | tkt-1 | 19381582, 18383023
R_TALA_n: Transaldolase | D-sedoheptulose-7-phosphate + glyceraldehyde-3-P <=> D-erythrose-4-phosphate + D-fructose-6-phosphate | nucleus | 2.2.1.2 | Y24D9A.8 | -
R_RIBOKIN_RXN_m: Ribokinase | ATP + D-ribose => D-ribose-5-phosphate + 2 H+ + ADP | mitochondrion | 2.7.1.15 | F07A11.5 | -
R_TKT1_m: Transketolase | D-sedoheptulose-7-phosphate + glyceraldehyde-3-P <=> D-xylulose-5-phosphate + D-ribose-5-phosphate | mitochondrion | 2.2.1.1 | Y39E4A.3 | -
R_TKT2_m: D-Fructose 6-phosphate:D-glyceraldehyde-3-phosphate glycolaldehyde transferase | D-erythrose-4-phosphate + D-xylulose-5-phosphate <=> D-fructose-6-phosphate + glyceraldehyde-3-P | mitochondrion | 2.2.1.1 | Y39E4A.3 | -
R_TALA_m: Transaldolase | D-sedoheptulose-7-phosphate + glyceraldehyde-3-P <=> D-erythrose-4-phosphate + D-fructose-6-phosphate | mitochondrion | 2.2.1.2 | Y24D9A.8 | -
R_G6PDH2r_c: Glucose-6-phosphate 1-dehydrogenase | Beta-D-glucose-6-phosphate + NADP+ <=> D-glucono-delta-lactone-6-phosphate + H+ + NADPH | cytosol | 1.1.1.49 | gspd-1 | -
R_PGL_c: 6-phosphogluconolactonase | H2O + D-glucono-delta-lactone-6-phosphate <=> 6-phospho-D-gluconate + H+ | cytosol | 3.1.1.31 | Y57G11C.3 | -
R_RIBOKIN_RXN_c: Ribokinase | ATP + D-ribose => D-ribose-5-phosphate + 2 H+ + ADP | cytosol | 2.7.1.15 | F07A11.5 | -
R_G6PDH2r_n: Glucose-6-phosphate 1-dehydrogenase | Beta-D-glucose-6-phosphate + NADP+ <=> D-glucono-delta-lactone-6-phosphate + H+ + NADPH | nucleus | 1.1.1.49 | gspd-1 | -

Genes: Y57G11C.3, Y39E4A.3, tkt-1, T25B9.9, rpia-1, R08D7.7, F08F8.7, F07A11.5, gspd-1, Y24D9A.8